SRR9275409.asm1 (Gibbons-Lab/2021_microbiome_course_data): Carbohydrates and related molecules
Organism: an organism or community that the file does not name
9 reactions and 6 genes.
The model file names no subsystems; reactions are grouped by the subsystem or pathway that their identifiers have in BiGG, VMH, KEGG or MetaCyc, so a group may be only a fragment of its pathway.

reaction | equation | compartment | EC | gene rule | PMID
ALDD3: Aldehyde dehydrogenase  propanal  NAD | H2O + NAD+ + Propanal => 2 H+ + NADH + Propionate (n-C3:0) | cytosol | - | k141_74_116 | -
ALDD31_1: Aldehyde dehydrogenase  aminoacetaldehyde  NAD | Aminoacetaldehyde C2H5NO + H2O + NAD+ => Glycine + 2 H+ + NADH | cytosol | - | k141_74_116 | -
ALDD6: Aldehyde dehydrogenase  hexanal  NAD | H2O + Hexanal + NAD+ => 2 H+ + Hexanoate (n-C6:0) + NADH | cytosol | 1.2.1.3, 1.2.1.36, 1.2.1.48, 1.2.1.5 | k141_74_116 | -
GALCTD_1: Galactarate dehydratase | D Galactarate => 5 Dehydro 4 deoxy D glucarate + H2O | cytosol | 4.2.1.42 | k141_43_101 | -
D4DGCD: 5 dehydro 4 deoxyglucarate dehydratase | 5 Dehydro 4 deoxy D glucarate + H+ => 2 5 Dioxopentanoate + CO2 + H2O | cytosol | - | - | -
INSCR: Inositol catabolic reactions  lumped | 2-Inosose + ATP => ADP + Dihydroxyacetone phosphate + 2 H+ + Malonate semialdehyde | cytosol | - | k141_101_55 | -
LAAF: Alpha N arabinofuranosidase | Alpha L Arabinan + 3 H2O => 3 L-Arabinose | extracellular space | - | k141_23_66 | -
PGMT_B: B phosphoglucomutase | Beta D glucose 6 phosphate <=> Beta D Glucose 1 phosphate | cytosol | 5.4.2.6 | k141_23_12 | -
SUCD5_BS: Succinate dehydrogenase | FADH2 [cytosol] + 2 H+ [extracellular space] + Menaquinone 7 [cytosol] => FAD [cytosol] + 2 H+ [cytosol] + Menaquinol 7 [cytosol] | several | - | k141_39_57 | -

Genes: k141_74_116, k141_43_101, k141_101_55, k141_23_66, k141_23_12, k141_39_57